A KEGG organism pathway
Organism: Proteus mirabilis CYPV1 (Prokaryotes > Bacteria > Enterobacteria > Proteus)
Derived from the reference map by orthology, which does not show that the pathway is active here.
Only part of this genome's gene assignments is listed here.

[Reactions]
7-Methyl-3-oxo-6-octenoyl-CoA => 5-Methylhex-4-enoyl-CoA. 7-Methyl-3-oxo-6-octenoyl-CoA + CoA <=> 5-Methylhex-4-enoyl-CoA + Acetyl-CoA (R08091, EC 2.3.1.16). Catalysed by acetyl-CoA acyltransferase: fadA (AOB99_01995), AOB99_11055.
(2E)-5-Methylhexa-2,4-dienoyl-CoA => 3-Hydroxy-5-methylhex-4-enoyl-CoA. (2E)-5-Methylhexa-2,4-dienoyl-CoA + H2O <=> 3-Hydroxy-5-methylhex-4-enoyl-CoA (R08093, EC 4.2.1.17). Catalysed by 3-hydroxyacyl-CoA dehydrogenase / enoyl-CoA hydratase / 3-hydroxybutyryl-CoA epimerase: fadJ (AOB99_11050); 3-hydroxyacyl-CoA dehydrogenase / enoyl-CoA hydratase / 3-hydroxybutyryl-CoA epimerase / enoyl-CoA isomerase: fadB (AOB99_02000).
3-Hydroxy-5-methylhex-4-enoyl-CoA => 5-Methyl-3-oxo-4-hexenoyl-CoA. 3-Hydroxy-5-methylhex-4-enoyl-CoA + NAD+ <=> 5-Methyl-3-oxo-4-hexenoyl-CoA + NADH + H+ (R08094, EC 1.1.1.35). Catalysed by 3-hydroxyacyl-CoA dehydrogenase / enoyl-CoA hydratase / 3-hydroxybutyryl-CoA epimerase: fadJ; 3-hydroxyacyl-CoA dehydrogenase / enoyl-CoA hydratase / 3-hydroxybutyryl-CoA epimerase / enoyl-CoA isomerase: fadB.
5-Methyl-3-oxo-4-hexenoyl-CoA => 3-Methylcrotonyl-CoA. 5-Methyl-3-oxo-4-hexenoyl-CoA + CoA <=> 3-Methylcrotonyl-CoA + Acetyl-CoA (R08095, EC 2.3.1.16). Catalysed by acetyl-CoA acyltransferase: fadA, AOB99_11055.
cis-2-Methyl-5-isopropylhexa-2,5-dienoyl-CoA => 3-Hydroxy-2,6-dimethyl-5-methylene-heptanoyl-CoA. cis-2-Methyl-5-isopropylhexa-2,5-dienoyl-CoA + H2O <=> 3-Hydroxy-2,6-dimethyl-5-methylene-heptanoyl-CoA (R06411, EC 4.2.1.17). Catalysed by 3-hydroxyacyl-CoA dehydrogenase / enoyl-CoA hydratase / 3-hydroxybutyryl-CoA epimerase: fadJ; 3-hydroxyacyl-CoA dehydrogenase / enoyl-CoA hydratase / 3-hydroxybutyryl-CoA epimerase / enoyl-CoA isomerase: fadB.
trans-2-Methyl-5-isopropylhexa-2,5-dienoyl-CoA => 3-Hydroxy-2,6-dimethyl-5-methylene-heptanoyl-CoA. trans-2-Methyl-5-isopropylhexa-2,5-dienoyl-CoA + H2O <=> 3-Hydroxy-2,6-dimethyl-5-methylene-heptanoyl-CoA (R06412, EC 4.2.1.17). Catalysed by 3-hydroxyacyl-CoA dehydrogenase / enoyl-CoA hydratase / 3-hydroxybutyryl-CoA epimerase: fadJ; 3-hydroxyacyl-CoA dehydrogenase / enoyl-CoA hydratase / 3-hydroxybutyryl-CoA epimerase / enoyl-CoA isomerase: fadB.

The pathway described above: Pinene, camphor and geraniol degradation - Proteus mirabilis CYPV1
KEGG pathway pvl00907
Class: Metabolism > Metabolism of terpenoids and polyketides
